AGORA2 Staphylococcus aureus A9719: Exchange/demand reaction
Organism: Staphylococcus aureus A9719
178 reactions and 112 genes.

- ATP + Water -> ADP + proton + hydrogenphosphate in the cytosol. Demand for ATP, Cytosolic, no gene assigned.
- -> DNA replication in the cytosol. DNA replication, encoded by SAMG_RS12635 and SAMG_RS12990 and SAMG_RS06540 and SAMG_RS12065 and SAMG_RS12985 and SAMG_RS15055 and SAMG_RS10435 and SAMG_RS11015 and SAMG_RS12660 and SAMG_RS12655 and SAMG_RS16185 and SAMG_RS07735 and SAMG_RS10440 and unknown genes and SAMG_RS17605 and SAMG_RS06645 and SAMG_RS08915 and SAMG_RS12640 and SAMG_RS17695 and SAMG_RS08795 and (SAMG_RS14630 or SAMG_RS17940 or SAMG_RS09345) and SAMG_RS07730.
- -> Protein biosynthesis in the cytosol. Protein biosynthesis, encoded by SAMG_RS16505 and SAMG_RS19675 and SAMG_RS16555 and SAMG_RS19665 and SAMG_RS12970 and SAMG_RS16500 and SAMG_RS08910 and SAMG_RS19645 and (SAMG_RS11895 or SAMG_RS0105740) and SAMG_RS09195 and SAMG_RS19650 and SAMG_RS10060 and SAMG_RS11295 and SAMG_RS19660 and unknown gene and SAMG_RS12630 and SAMG_RS06740 and SAMG_RS17700 and SAMG_RS19740 and SAMG_RS09055 and unknown gene and SAMG_RS12965 and SAMG_RS10115 and SAMG_RS17790 and (SAMG_RS10355 or SAMG_RS19710) and SAMG_RS19805 and SAMG_RS14635 and SAMG_RS19685 and SAMG_RS18055 and SAMG_RS19765 and SAMG_RS19670 and SAMG_RS19730 and SAMG_RS12705 and unknown gene and SAMG_RS19655 and SAMG_RS10055 and SAMG_RS16225 and SAMG_RS06630 and SAMG_RS10065 and SAMG_RS09185 and SAMG_RS19705 and (SAMG_RS10350 or SAMG_RS20170 or SAMG_RS08740) and SAMG_RS12035 and SAMG_RS16155 and SAMG_RS12675 and SAMG_RS19720 and SAMG_RS17715 and SAMG_RS19690 and SAMG_RS19715 and SAMG_RS11150 and SAMG_RS09830 and SAMG_RS16070 and SAMG_RS09115 and SAMG_RS19640 and SAMG_RS08860 and SAMG_RS16240 and SAMG_RS12960 and SAMG_RS19695 and SAMG_RS19780 and SAMG_RS14625 and SAMG_RS19810 and SAMG_RS10030 and SAMG_RS06590 and SAMG_RS10105 and SAMG_RS19680 and SAMG_RS19725 and SAMG_RS10025 and SAMG_RS17185 and SAMG_RS11100 and SAMG_RS17720 and SAMG_RS19760 and SAMG_RS19735 and SAMG_RS19700 and SAMG_RS19770 and SAMG_RS11935 and SAMG_RS10925 and SAMG_RS09110.
- -> RNA transcription in the cytosol. RNA transcription, encoded by SAMG_RS06545 and unknown gene and SAMG_RS16105 and SAMG_RS12730 and SAMG_RS19775 and SAMG_RS12735 and SAMG_RS08790 and SAMG_RS10940 and SAMG_RS16230 and SAMG_RS10040 and SAMG_RS10045 and SAMG_RS12625 and unknown gene.
Boundary reactions, cytosol, leaves the system: 4-Hydroxy-benzyl alcohol; 5-deoxyribose; 5-Methylthio-D-ribose; S-Adenosyl-4-methylthio-2-oxobutanoate; Hydroquinone; Sodium; Biotin; 5-Deoxyadenosine; KDO(2)-lipid IV(A) with laurate; teichuronic acid (GlcA + GalNac, 45 repeating unit).
Boundary reactions, cytosol, both ways: 4,5-dihydroxy-2,3-pentanedione; Produced biomass; Peptidoglycan polymer (n-1 subunits); Sulfur.
Boundary reactions, extracellular space, both ways: 2-Oxobutanoate; 5-Aminosalicylic Acid (Mesalamine); Acetate; N-Acetyl-5-Aminosalicylic Acid; Acetaldehyde; N-acetyl-D-glucosamine; N-Acetylisoniazid; N-acetylneuraminate; (R)-Acetoin; Adenine; Adenosine; Adenosylcobalamin; 2-Oxoglutarate; D-alanine; L-alanine; L-alanyl-L-aspartate; L-alanyl-L-glutamine; L-alanyl-L-glutamate; L-alanylglycine; L-alanyl-L-histidine; L-alanyl-L-leucine; L-alanyl-L-threonine; L-arabinose; Arbutin; L-arginine; Arsenobetaine; arsenite; arsenate; L-aspartate; Biotin; benzoate; Benzamide; calcium(2+); Cob(I)alamin; Cadmium; L-cysteinylglycine; Choline; Choline sulfate; Citrate; Chloride; Carbon dioxide; Co2+; L-Carnitine; crotonobetaine; Cu2+; L-cysteine; Cytidine; 2-deoxyadenosine; Deoxycytidine; Gemcitabine; 2,2-Difluorodeoxyuridine; Deoxyguanosine; Deoxyinosine; 2-deoxy-D-ribose; Deoxyuridine; Ethanol; formaldehyde; Fe2+; Fe3+; Ferrichrome; Folate; Formate; D-Fructose; L-Fucose 1-phosphate; D-Glucose 6-phosphate; D-Galactose; galactitol; D-Glucosamine; gamma-butyrobetaine; D-glucose; D-gluconate; L-glutamine; L-glutamate; Glycine; Glycyl-L-asparagine; Glycyl-L-aspartate; glycine betaine; Glycerol; Glycerol 3-phosphate; Gly-Cys; Glycyl-L-glutamine; Glycyl-L-glutamate; Glycylleucine; Glycyl-L-methionine; Glycylphenylalanine; Glycylproline; Glycyl-L-tyrosine; proton; Water; Hydrogen sulfide; Hg2+; L-histidine; L-isoleucine; Inosine; Isoniazid; potassium; D-lactate; L-lactate; Lactose; L-leucine; L-lysine; L-malate; Maltose; Maltohexaose; maltotriose; D-Mannose; D-Mannose 6-phosphate; methanol; D-Methionine; L-methionine; L-methionyl-L-alanine; L-methionine-R-sulfoxide; L-Methionine Sulfoxide; magnesium; Mn2+; D-Mannitol; Menaquinone 7; Menaquinone 8; Sodium; Nicotinate; Nicotinamide; Ammonium; nickel; Nitrite; Nitrate; O2; octadecanoate (n-C18:0); Ornithine; Lead; Protoheme; hydrogenphosphate; Pimelate; (R)-Pantothenate; Diphosphate; L-proline; Putrescine; R406; R788 (Fostamatinib); D-ribose; Riboflavin; Salicin; D-glucitol; D-serine; L-serine; Siroheme; sulfate; Spermidine; Succinate; Sucrose; Thiamin.
Boundary reactions, extracellular space, both ways: Thymidine; trimethylamine; Trimethylamine N-oxide; Trehalose; uracil; Urea; Uridine; L-valine; Xanthine; Zinc.